A KEGG organism pathway
Organism: Salmonella bongori serovar 48:z41:-- (Prokaryotes > Bacteria > Enterobacteria > Salmonella)
Derived from the reference map by orthology, which does not show that the pathway is active here.

[Reaction sequence 1 (genes listed for only part of it)]
1) D-Glucose 1-phosphate => dTDP-glucose. dTTP + D-Glucose 1-phosphate <=> Diphosphate + dTDP-glucose (R02328, EC 2.7.7.24). Catalysed by glucose-1-phosphate thymidylyltransferase: N643_17325.
2) dTDP-glucose => dTDP-4-oxo-6-deoxy-D-glucose. dTDP-glucose <=> dTDP-4-oxo-6-deoxy-D-glucose + H2O (R06513, EC 4.2.1.46). Catalysed by dTDP-glucose 4,6-dehydratase: N643_17320.
3) dTDP-4-oxo-6-deoxy-D-glucose => dTDP-4-dehydro-beta-L-rhamnose. Reaction R06514. No gene is listed for this step.
4) dTDP-4-dehydro-beta-L-rhamnose => dTDP-L-rhamnose. Reaction R02777. No gene is listed for this step.

[Compounds on the reference map, across all species]
D-Glucose 1-phosphate; dTDP-4-dehydro-beta-L-rhamnose; dTDP-glucose; dTDP-6-deoxy-beta-L-talose; dTDP-L-rhamnose; dTDP-4-amino-4,6-dideoxy-D-glucose; dTDP-D-glucuronate; dTDP-3,4-dioxo-2,6-dideoxy-D-glucose; dTDP-D-fucose; dTDP-4-dimethylamino-4,6-dideoxy-5-C-methyl-D-allose; dTDP-4-oxo-5-C-methyl-L-rhamnose; dTDP-4-amino-4,6-dideoxy-5-C-methyl-D-allose; dTDP-4-oxo-6-deoxy-D-glucose; dTDP-3-oxo-6-deoxy-D-glucose; dTDP-3-oxo-4,6-dideoxy-D-glucose; dTDP-3-amino-3,4,6-trideoxy-D-glucose; dTDP-D-desosamine; dTDP-6-deoxy-D-allose; dTDP-3-methyl-4-oxo-2,6-dideoxy-L-allose; dTDP-L-mycarose; Maltol; dTDP-L-megosamine; dTDP-L-olivose; dTDP-L-oleandrose; dTDP-4-oxo-2,6-dideoxy-D-glucose; dTDP-3-amino-3,6-dideoxy-D-glucose; dTDP-4-oxo-6-deoxy-D-allose; dTDP-4-oxo-2,6-dideoxy-L-mannose; dTDP-4-oxo-2,6-dideoxy-D-allose; dTDP-D-mycaminose; dTDP-3-amino-2,3,6-trideoxy-4-keto-D-glucose; dTDP-5-dimethyl-L-lyxose; dTDP-3-oxo-2,6-dideoxy-D-glucose; dTDP-2,6-dideoxy-D-kanosamine; dTDP-D-angolosamine; dTDP-4-oxo-2,3,6-trideoxy-D-glucose; dTDP-4-amino-2,3,4,6-tetradeoxy-D-glucose; dTDP-D-forosamine; dTDP-3-methyl-4-oxo-2,6-dideoxy-D-glucose; dTDP-3-amino-3,6-dideoxy-alpha-D-galactopyranose; dTDP-3-dimethylamino-3,6-dideoxy-alpha-D-galactopyranose; dTDP-3-dehydro-6-deoxy-alpha-D-galactopyranose; dTDP-3-acetamido-3,6-dideoxy-alpha-D-galactopyranose; dTDP-alpha-D-fucofuranose; dTDP-3-O-methyl-4-oxo-2,6-dideoxy-L-mannose; dTDP-3-N,N-dimethylamino-2,3,6-trideoxy-4-keto-D-glucose; dTDP-3-N,N-dimethylamino-4-oxo-2,3,6-trideoxy-L-allose; dTDP-4-hydroxyamino-4,6-dideoxy-alpha-D-glucose; dTDP-4-deoxy-4-thio-alpha-D-digitoxose; dTDP-3-O-methyl-beta-L-rhamnose; dTDP-4-oxo-alpha-D-xylose; dTDP-4-oxo-2-deoxy-alpha-D-pentos-2-ene; dTDP-4-oxo-2-deoxy-beta-L-xylose; dTDP-4-amino-2,4-dideoxy-beta-L-xylose; dTDP-4-methylamino-2,4-dideoxy-beta-L-xylose; dTDP-4-ethylamino-3-O-methyl-2,4-dideoxy-L-threo-pentopyranose; dTDP-3-methyl-4-oxo-alpha-D-ribopyranose; dTDP-madurosamine

Name of this pathway: Polyketide sugar unit biosynthesis - Salmonella bongori serovar 48:z41:--
KEGG pathway sbv00523
Class: Metabolism > Metabolism of terpenoids and polyketides

[Related pathways]
  Novobiocin biosynthesis; Amino sugar and nucleotide sugar metabolism; Streptomycin biosynthesis
